Glutamate metabolism in Methanothrix soehngenii
Subsystem of Methanosaeta_concilii_constrained_20141020.1_ADP_reaction_Biomass_ATP - Copy (SystemsBioinformatics/pub-data), a genome-scale metabolic model of Methanothrix soehngenii. It holds 4 reactions and 7 genes.
The model file names no subsystems; reactions are grouped by the subsystem or pathway that their identifiers have in BiGG, VMH, KEGG or MetaCyc, so a group may be only a fragment of its pathway.

1. Glutamate Decarboxylase (GLUDC), EC 4.1.1.15
   L-Glutamate + H+ -> 4-Aminobutanoate + CO2  (cytosol)
   Genes: HP0422

2. glutamyl-tRNA(Gln) amidotransferase (GLNTRAT), EC 6.3.5.7
   H2O + ATP + L-Glutamine + L-Glutamyl-tRNA(Gln) -> L-Glutamate + L-Glutaminyl-tRNA(Gln) + H+ + ADP + Phosphate  (cytosol)
   Genes: (Mbar_A0882) and (Mbar_A0883) and (Mbar_A2389 or Mbar_A0884)

3. glutamate dehydrogenase (NAD) (GLUDxi), EC 1.4.1.2
   L-Glutamate + H2O + NAD+ -> 2-Oxoglutarate + H+ + NADH + Ammonium  (cytosol)
   Genes: Mbar_A2938

4. glutamine synthetase (GLNS), EC 6.3.1.2
   L-Glutamate + ATP + Ammonium -> Phosphate + H+ + ADP + L-Glutamine  (cytosol)
   Genes: SA1150

Genes: HP0422, Mbar_A0882, Mbar_A0883, Mbar_A2389, Mbar_A0884, Mbar_A2938, SA1150